One subsystem of blankName (saracardoso/Metabolic_Models), a genome-scale metabolic model of Homo sapiens: 21 reactions and 29 genes.

reaction | equation | compartment | EC | gene rule | PMID
MAR04130 | ATP + galactose → ADP + alpha-D-galactose-1-phosphate + H+ | cytosol | 2.7.1.6 | GALK1 or GALK2 | -
MAR04131 | glucose-1-phosphate + UDP-galactose ⇌ alpha-D-galactose-1-phosphate + UDP-glucose | cytosol | 2.7.7.12 | GALT | -
MAR08767 | alpha-D-galactose-1-phosphate + H+ + UTP → PPi + UDP-galactose | cytosol | 2.7.7.12 | GALT | -
MAR04128 | UDP-galactose ⇌ UDP-glucose | cytosol | 5.1.3.2 | GALE | 191453, 845161
MAR04132 | galactose-1-phosphate + UDP-glucose → glucose-1-phosphate + UDP-galactose | cytosol | 2.7.7.12 | GALT | 10993714
MAR03944 | glucose-1-phosphate + H+ + UTP → PPi + UDP-glucose | cytosol | 2.7.7.9 | UGP2 | 223665, 4433565, 4436332, 6318818, 6320876, 8612650
MAR04303 | H2O + sucrose → fructose + glucose | extracellular | 3.2.1.10, 3.2.1.20, 3.2.1.48 | SI or GAA or GANC or MGAM | 12055199
MAR04832 | 3-keto-beta-D-galactose + glucose → 3-ketolactose + H2O | extracellular | 3.2.1.23 | LCT and GLB1L and GLB1 and TMPPE | 3109378 Closed in the default model.
MAR04831 | lactose + NAD+ ⇌ 3-ketolactose + H+ + NADH | extracellular | 1.1.99.13 | - | -
MAR04414 | ATP + galactose → ADP + galactose-1-phosphate + H+ | cytosol | 2.7.1.6 | GALK1 or GALK2 or FAM227B | 8908517
MAR04415 | H2O + lactose → galactose + glucose | extracellular | 3.2.1.23, 3.2.1.108 | LCT and GLB1L and GLB1 and TMPPE | 6786877 Closed in the default model.
MAR04416 | galactosylglycerol + H2O → galactose + glycerol | extracellular | 3.2.1.22, 3.2.1.23 | GLA or GLB1 or RPL36A | 3569296
MAR07674 | glucose + UDP-galactose → H+ + lactose + UDP | Golgi apparatus | 2.4.1.22 | B4GALT1 or B4GALT2 or LALBA | - Closed in the default model.
MAR08761 | ATP + D-tagatose → ADP + D-tagatose-6-phosphate + H+ | cytosol | 2.7.1.3 | KHK | -
MAR04775 | D-tagatose-6-phosphate + ITP → H+ + IDP + tagatose-1,6-bisphosphate | cytosol | 2.7.1.11 | PFKP or PFKL or PFKM | 131802, 1810251 Closed in the default model.
MAR04774 | CDP + H+ + tagatose-1,6-bisphosphate → CTP + D-tagatose-6-phosphate | cytosol | 2.7.1.11 | PFKP or PFKL or PFKM | 131802, 1810251, 193556, 2987258, 6091737 Closed in the default model.
MAR08762 | D-tagatose-6-phosphate ⇌ DHAP + glyceraldehyde | cytosol | 4.1.2.13 | ALDOC or ALDOB or ALDOA or LOC112694756 | -
D-Tagatose 1-Phosphate D-Glyceraldehyde-3-Phosphate-Lyase | D-Tagatose 1-Phosphate ⇌ DHAP + glyceraldehyde | cytosol | 4.1.2.13 | ALDOB | 2996495, 6284103, 6298387
MAR08764 | H2O + lactose → galactose + glucose | lysosome | 3.2.1.108 | LCT | - Closed in the default model.
MAR08766 | galactose + H+ + NADPH ⇌ galactitol + NADP+ | cytosol | 1.1.1.21 | AKR1B1 or AKR1B10 | -
Ketohexokinase (D-Tagatose) | ATP + D-tagatose → ADP + H+ + D-Tagatose 1-Phosphate | cytosol | 2.7.1.3 | KHK | 2996495, 6284103, 6298387

Genes: UGP2, GALE, GALK1, GALK2, GALT, SI, GAA, GANC, MGAM, FAM227B, LCT, GLB1L, GLB1, TMPPE, GLA, RPL36A, PFKP, PFKL, PFKM, B4GALT1, B4GALT2, LALBA, KHK, ALDOC, ALDOB, ALDOA, LOC112694756, AKR1B1, AKR1B10

Subsystem: Galactose metabolism